Pathway: Pentose phosphate pathway - Bifidobacterium longum subsp. longum JDM301
KEGG pathway bll00030
Organism: Bifidobacterium longum subsp. longum JDM301 (Prokaryotes > Bacteria > Actinomycetota > Bifidobacterium)
The steps and any description are KEGG's general ones. This genome's genes are matched to them by orthology.
Class: Metabolism > Carbohydrate metabolism

Pentose phosphate pathway (Pentose phosphate cycle) (module M00004, complete in this genome)
1. beta-D-Glucose 6-phosphate => D-Glucono-1,5-lactone 6-phosphate. beta-D-Glucose 6-phosphate + NADP+ <=> D-Glucono-1,5-lactone 6-phosphate + NADPH + H+ (R02736, EC 1.1.1.363, 1.1.1.49). Catalysed by glucose-6-phosphate 1-dehydrogenase: BLJ_0213. Alternatively: beta-D-Glucose 6-phosphate + NAD+ <=> D-Glucono-1,5-lactone 6-phosphate + NADH + H+ (R10907, EC 1.1.1.363). Catalysed by glucose-6-phosphate 1-dehydrogenase: BLJ_0213.
2. D-Glucono-1,5-lactone 6-phosphate => 6-Phospho-D-gluconate. D-Glucono-1,5-lactone 6-phosphate + H2O <=> 6-Phospho-D-gluconate (R02035, EC 3.1.1.31). Catalysed by 6-phosphogluconolactonase: BLJ_0211.
3. 6-Phospho-D-gluconate => D-Ribulose 5-phosphate. 6-Phospho-D-gluconate + NADP+ <=> D-Ribulose 5-phosphate + CO2 + NADPH + H+ (R01528, EC 1.1.1.44). Catalysed by 6-phosphogluconate dehydrogenase: BLJ_0210. Alternatively: 6-Phospho-D-gluconate + NAD+ <=> D-Ribulose 5-phosphate + CO2 + NADH + H+ (R10221, EC 1.1.1.343). Catalysed by 6-phosphogluconate dehydrogenase: BLJ_0210.
4. D-Ribulose 5-phosphate <=> D-Xylulose 5-phosphate (R01529, EC 5.1.3.1). Catalysed by ribulose-phosphate 3-epimerase: BLJ_1016.
5. From the product of step 3: D-Ribulose 5-phosphate <=> D-Ribose 5-phosphate. D-Ribose 5-phosphate <=> D-Ribulose 5-phosphate (R01056, EC 5.3.1.6). Catalysed by ribose 5-phosphate isomerase A: BLJ_1709.
6. D-Ribose 5-phosphate + D-Xylulose 5-phosphate <=> Sedoheptulose 7-phosphate + D-Glyceraldehyde 3-phosphate. Sedoheptulose 7-phosphate + D-Glyceraldehyde 3-phosphate <=> D-Ribose 5-phosphate + D-Xylulose 5-phosphate (R01641, EC 2.2.1.1). Catalysed by transketolase: BLJ_1059.
7. Sedoheptulose 7-phosphate + D-Glyceraldehyde 3-phosphate <=> D-Erythrose 4-phosphate + D-Fructose 6-phosphate (R08575, EC 2.2.1.2). Catalysed by transaldolase: BLJ_1060.
8. D-Erythrose 4-phosphate + D-Xylulose 5-phosphate <=> D-Fructose 6-phosphate + D-Glyceraldehyde 3-phosphate. D-Fructose 6-phosphate + D-Glyceraldehyde 3-phosphate <=> D-Erythrose 4-phosphate + D-Xylulose 5-phosphate (R01067, EC 2.2.1.1). Catalysed by transketolase: BLJ_1059.
9. D-Fructose 6-phosphate <=> alpha-D-Glucose 6-phosphate. alpha-D-Glucose 6-phosphate <=> D-Fructose 6-phosphate (R13199, EC 5.3.1.9). Catalysed by glucose-6-phosphate isomerase: BLJ_0394.
10. alpha-D-Glucose 6-phosphate <=> beta-D-Glucose 6-phosphate (R02739, EC 5.3.1.9). Catalysed by glucose-6-phosphate isomerase: BLJ_0394.

Further reactions
- D-Fructose 1,6-bisphosphate <=> D-Glyceraldehyde 3-phosphate. D-Fructose 1,6-bisphosphate <=> Glycerone phosphate + D-Glyceraldehyde 3-phosphate (R01068, EC 4.1.2.13). Catalysed by fructose-bisphosphate aldolase, class II: BLJ_0087.
- D-Ribose 5-phosphate <=> 5-Phospho-alpha-D-ribose 1-diphosphate. ATP + D-Ribose 5-phosphate <=> AMP + 5-Phospho-alpha-D-ribose 1-diphosphate (R01049, EC 2.7.6.1). Catalysed by ribose-phosphate pyrophosphokinase: BLJ_0231, BLJ_0763.
- D-Xylulose 5-phosphate => D-Glyceraldehyde 3-phosphate. D-Xylulose 5-phosphate + Orthophosphate <=> Acetyl phosphate + D-Glyceraldehyde 3-phosphate + H2O (R01621, EC 4.1.2.9). Catalysed by xylulose-5-phosphate/fructose-6-phosphate phosphoketolase: BLJ_0768.
- alpha-D-Glucose 6-phosphate <=> beta-D-Fructose 6-phosphate (R02740, EC 5.3.1.9). Catalysed by glucose-6-phosphate isomerase: BLJ_0394.
- D-Gluconic acid => 6-Phospho-D-gluconate. ATP + D-Gluconic acid <=> ADP + 6-Phospho-D-gluconate (R01737, EC 2.7.1.12). Catalysed by gluconokinase: BLJ_0019.
- D-Ribose <=> D-Ribose 5-phosphate. ATP + D-Ribose <=> ADP + D-Ribose 5-phosphate (R01051, EC 2.7.1.15). Catalysed by ribokinase: BLJ_1171, BLJ_1517.
- alpha-D-Ribose 1-phosphate <=> D-Ribose 5-phosphate (R01057, EC 5.4.2.2). Catalysed by phosphoglucomutase: BLJ_1703.
- Deoxyribose <=> 2-Deoxy-D-ribose 5-phosphate. 2-Deoxy-D-ribose 5-phosphate + ADP <=> Deoxyribose + ATP (R02750, EC 2.7.1.15). Catalysed by ribokinase: BLJ_1171, BLJ_1517.

Modules complete in this genome
- Pentose phosphate pathway (Pentose phosphate cycle) (M00004)
- PRPP biosynthesis, ribose-5P => PRPP (M00005)
- Pentose phosphate pathway, oxidative phase, glucose-6P => ribulose-5P (M00006)
- Pentose phosphate pathway, non-oxidative phase, fructose-6P => ribose-5P (M00007)
